Pathway: Metabolic pathways - Salmonella enterica subsp. enterica serovar Typhimurium D23580 (part 7 of 9)
KEGG pathway sev01100
Organism: Salmonella enterica subsp. enterica serovar Typhimurium D23580 (Prokaryotes > Bacteria > Enterobacteria > Salmonella)
Projected from a reference pathway through KEGG orthologs, so not all of it need apply to this organism.
Only part of this genome's gene assignments is listed here.

[Further reactions]
* 4-Coumaryl alcohol <=> p-Hydroxyphenyl lignin (R04007, EC 1.11.1.21). Catalysed by catalase-peroxidase: STMMW_40721.
* Coniferyl alcohol <=> Guaiacyl lignin (R02596, EC 1.11.1.21). Catalysed by catalase-peroxidase: STMMW_40721.
* Sinapyl alcohol <=> Syringyl lignin (R03919, EC 1.11.1.21). Catalysed by catalase-peroxidase: STMMW_40721.
* Itaconate <=> Itaconyl-CoA. ATP + Itaconate + CoA <=> ADP + Orthophosphate + Itaconyl-CoA (R02404, EC 6.2.1.5). Catalysed by succinyl-CoA synthetase alpha subunit: STMMW_07961; succinyl-CoA synthetase beta subunit: STMMW_07951.
* Itaconate <=> Itaconyl-CoA. Succinyl-CoA + Itaconate <=> Succinate + Itaconyl-CoA (R02407, EC 2.8.3.-). Catalysed by itaconate CoA-transferase: STMMW_30781.
* Glycerone phosphate <=> Methylglyoxal. Glycerone phosphate <=> Methylglyoxal + Orthophosphate (R01016, EC 4.2.3.3). Catalysed by methylglyoxal synthase: STMMW_10891.
* 2-Deoxy-5-keto-D-gluconic acid 6-phosphate <=> 2-Deoxy-5-keto-D-gluconic acid. 2-Deoxy-5-keto-D-gluconic acid + ATP <=> 2-Deoxy-5-keto-D-gluconic acid 6-phosphate + ADP (R05661, EC 2.7.1.92). Catalysed by 5-dehydro-2-deoxygluconokinase: STMMW_43731.
* D-Ribulose 5-phosphate <=> D-Ribulose. ATP + D-Ribulose <=> ADP + D-Ribulose 5-phosphate (R01526, EC 2.7.1.16). Catalysed by L-ribulokinase: STMMW_01091.
* GTP <=> GMP. GTP + H2O <=> GMP + Diphosphate (R00426, EC 3.6.1.9). Catalysed by nucleoside triphosphate diphosphatase: STMMW_29171.
* GTP <=> Guanosine 3'-diphosphate 5'-triphosphate. ATP + GTP <=> AMP + Guanosine 3'-diphosphate 5'-triphosphate (R00429, EC 2.7.6.5). Catalysed by GTP pyrophosphokinase: STMMW_29191; GTP diphosphokinase / guanosine-3',5'-bis(diphosphate) 3'-diphosphatase: STMMW_37311.
* Guanosine 3'-diphosphate 5'-triphosphate <=> Guanosine 3',5'-bis(diphosphate). Guanosine 3'-diphosphate 5'-triphosphate + H2O <=> Guanosine 3',5'-bis(diphosphate) + Orthophosphate (R03409, EC 3.6.1.11, 3.6.1.40). Catalysed by exopolyphosphatase / guanosine-5'-triphosphate,3'-diphosphate pyrophosphatase: STMMW_25191, STMMW_38891.
* Guanosine 3',5'-bis(diphosphate) <=> GDP. Guanosine 3',5'-bis(diphosphate) + H2O <=> GDP + Diphosphate (R00336, EC 3.1.7.2). Catalysed by GTP diphosphokinase / guanosine-3',5'-bis(diphosphate) 3'-diphosphatase: STMMW_37311.
* GDP <=> GTP. GTP + Pyruvate <=> GDP + Phosphoenolpyruvate (R00430, EC 2.7.1.40). Catalysed by pyruvate kinase: STMMW_13831, STMMW_18691.
* GTP <=> 3',5'-Cyclic GMP. GTP <=> 3',5'-Cyclic GMP + Diphosphate (R00434, EC 4.6.1.1). Catalysed by adenylate cyclase, class 1: STMMW_39101.
* GMP <=> Guanosine. ATP + Guanosine <=> ADP + GMP (R01228, EC 2.7.1.73). Catalysed by inosine kinase: STMMW_05611.
* Guanine <=> GMP. GMP + Diphosphate <=> Guanine + 5-Phospho-alpha-D-ribose 1-diphosphate (R01229, EC 2.4.2.22, 2.4.2.8). Catalysed by hypoxanthine phosphoribosyltransferase: STMMW_01761; xanthine phosphoribosyltransferase: STMMW_03281.
* Xanthine <=> Xanthosine 5'-phosphate. Xanthosine 5'-phosphate + Diphosphate <=> Xanthine + 5-Phospho-alpha-D-ribose 1-diphosphate (R02142, EC 2.4.2.22, 2.4.2.8). Catalysed by hypoxanthine phosphoribosyltransferase: STMMW_01761; xanthine phosphoribosyltransferase: STMMW_03281.
* Xanthosine 5'-phosphate <=> Xanthosine. Xanthosine 5'-phosphate + H2O <=> Xanthosine + Orthophosphate (R02719, EC 3.1.3.5). Catalysed by 5'-nucleotidase: STMMW_07391; 5'/3'-nucleotidase: STMMW_28901; 5'-nucleotidase / UDP-sugar diphosphatase: STMMW_05641.
* Xanthosine <=> Xanthine. Xanthosine + Orthophosphate <=> Xanthine + alpha-D-Ribose 1-phosphate (R02297, EC 2.4.2.1). Catalysed by purine-nucleoside phosphorylase: STMMW_24411; purine-nucleoside phosphorylase: STMMW_45121; purine/pyrimidine-nucleoside phosphorylase: STMMW_04611.
* dGTP <=> dGMP. dGTP + H2O <=> dGMP + Diphosphate (R01855, EC 3.6.1.-). Catalysed by XTP/dITP diphosphohydrolase: STMMW_30641.
* dGTP <=> Deoxyguanosine. dGTP + H2O <=> Deoxyguanosine + Triphosphate (R01856, EC 3.1.5.1). Catalysed by dGTPase: STMMW_02141.
* Deoxyguanosine <=> dGMP. dGMP + H2O <=> Deoxyguanosine + Orthophosphate (R01968, EC 3.1.3.5, 3.1.3.89). Catalysed by 5'-nucleotidase: STMMW_07391; 5'/3'-nucleotidase: STMMW_28901; 5'-nucleotidase: STMMW_20271; 5'-deoxynucleotidase: STMMW_23541; 5'-nucleotidase / UDP-sugar diphosphatase: STMMW_05641.
* Deoxyguanosine <=> Guanine. Deoxyguanosine + Orthophosphate <=> Guanine + 2-Deoxy-D-ribose 1-phosphate (R01969, EC 2.4.2.1). Catalysed by purine-nucleoside phosphorylase: STMMW_24411; purine-nucleoside phosphorylase: STMMW_45121.
* GTP <=> dGTP. GTP + Formate <=> dGTP + CO2 + H2O (R11633, EC 1.1.98.6). Catalysed by ribonucleoside-triphosphate reductase (formate): STMMW_43961.
* Dihydrofolate <=> Folate. Dihydrofolate + NAD+ <=> Folate + NADH + H+ (R02235, EC 1.5.1.3). Catalysed by dihydrofolate reductase: STMMW_00921.
* Folate <=> Tetrahydrofolate. Tetrahydrofolate + 2 NAD+ <=> Folate + 2 NADH + 2 H+ (R00937, EC 1.5.1.3). Catalysed by dihydrofolate reductase: STMMW_00921.
* Tetrahydrofolate <=> 10-Formyltetrahydrofolate. 10-Formyltetrahydrofolate + H2O <=> Formate + Tetrahydrofolate (R00944, EC 3.5.1.10). Catalysed by formyltetrahydrofolate deformylase: STMMW_17511.
* Folinic acid <=> 5,10-Methenyltetrahydrofolate. ATP + Folinic acid + H+ <=> ADP + Orthophosphate + 5,10-Methenyltetrahydrofolate (R02301, EC 6.3.3.2). Catalysed by 5-formyltetrahydrofolate cyclo-ligase: STMMW_30211.
* Tetrahydrofolate <=> 10-Formyltetrahydrofolate. L-Methionyl-tRNA + 10-Formyltetrahydrofolate <=> Tetrahydrofolate + N-Formylmethionyl-tRNA (R03940, EC 2.1.2.9). Catalysed by methionyl-tRNA formyltransferase: STMMW_34001.
* Tetrahydrofolate <=> 5,10-Methenyltetrahydrofolate. 5'-Phosphoribosylglycinamide + 5,10-Methenyltetrahydrofolate + H2O <=> 5'-Phosphoribosyl-N-formylglycinamide + Tetrahydrofolate (R04326, EC 2.1.2.2). Catalysed by phosphoribosylglycinamide formyltransferase 1: STMMW_25171.
* Folate <=> Tetrahydrofolate. Tetrahydrofolate + 2 NADP+ <=> Folate + 2 NADPH + 2 H+ (R00940, EC 1.5.1.3). Catalysed by dihydrofolate reductase: STMMW_00921.
* Dihydrofolate <=> Folate. Dihydrofolate + NADP+ <=> Folate + NADPH + H+ (R02236, EC 1.5.1.3). Catalysed by dihydrofolate reductase: STMMW_00921.
* Hydrogen sulfide <=> Thiosulfate. Thiosulfate + Menaquinol <=> Sulfite + Hydrogen sulfide + Menaquinone (R10149, EC 1.8.5.5). Catalysed by thiosulfate reductase / polysulfide reductase chain A: STMMW_20951; thiosulfate reductase electron transport protein: STMMW_20941; thiosulfate reductase cytochrome b subunit: STMMW_20931.
* Thiosulfate <=> Sulfite. Thiosulfate + Cyanide ion <=> Sulfite + Thiocyanate (R01931, EC 2.8.1.1). Catalysed by thiosulfate/3-mercaptopyruvate sulfurtransferase: STMMW_25501; thiosulfate sulfurtransferase: STMMW_35141.
* P1,P4-Bis(5'-adenosyl)tetraphosphate <=> ADP. P1,P4-Bis(5'-adenosyl)tetraphosphate + H2O <=> 2 ADP (R00125, EC 3.6.1.41). Catalysed by bis(5'-nucleosyl)-tetraphosphatase (symmetrical): STMMW_00931.
* AMP <=> Adenine. AMP + H2O <=> Adenine + D-Ribose 5-phosphate (R00182, EC 3.2.2.4). Catalysed by AMP nucleosidase: STMMW_20411; pyrimidine/purine-5'-nucleotide nucleosidase: STMMW_29321.
* Adenosine <=> Adenine. Adenosine + Orthophosphate <=> Adenine + alpha-D-Ribose 1-phosphate (R01561, EC 2.4.2.1). Catalysed by purine-nucleoside phosphorylase: STMMW_24411; purine-nucleoside phosphorylase: STMMW_45121; purine-nucleoside/S-methyl-5'-thioadenosine phosphorylase / adenosine deaminase: STMMW_26771; purine/pyrimidine-nucleoside phosphorylase: STMMW_04611.
* AMP <=> Adenine. AMP + Diphosphate <=> Adenine + 5-Phospho-alpha-D-ribose 1-diphosphate (R00190, EC 2.4.2.7). Catalysed by adenine phosphoribosyltransferase: STMMW_05531.
* ATP <=> AMP. ATP + H2O <=> AMP + Diphosphate (R00087, EC 3.6.1.9). Catalysed by nucleoside triphosphate diphosphatase: STMMW_29171.
* ATP <=> 3',5'-Cyclic AMP. ATP <=> 3',5'-Cyclic AMP + Diphosphate (R00089, EC 4.6.1.1). Catalysed by adenylate cyclase, class 1: STMMW_39101.
* 3',5'-Cyclic AMP <=> AMP. 3',5'-Cyclic AMP + H2O <=> AMP (R00191, EC 3.1.4.53). Catalysed by 3',5'-cyclic-AMP phosphodiesterase: STMMW_31431.
* dATP <=> dADP. dATP + Pyruvate <=> dADP + Phosphoenolpyruvate (R01138, EC 2.7.1.40). Catalysed by pyruvate kinase: STMMW_13831, STMMW_18691.
* dADP <=> dAMP. ATP + dAMP <=> ADP + dADP (R01547, EC 2.7.4.3). Catalysed by adenylate kinase: STMMW_05581.
* dAMP <=> Deoxyadenosine. dAMP + H2O <=> Deoxyadenosine + Orthophosphate (R02088, EC 3.1.3.5, 3.1.3.89). Catalysed by 5'-nucleotidase: STMMW_07391; 5'/3'-nucleotidase: STMMW_28901; 5'-nucleotidase: STMMW_20271; 5'-deoxynucleotidase: STMMW_23541; 5'-nucleotidase / UDP-sugar diphosphatase: STMMW_05641.
* Deoxyadenosine <=> Deoxyinosine. Deoxyadenosine + H2O <=> Deoxyinosine + Ammonia (R02556, EC 3.5.4.4). Catalysed by adenosine deaminase: STMMW_14661.
* Deoxyadenosine <=> Adenine. Deoxyadenosine + Orthophosphate <=> Adenine + 2-Deoxy-D-ribose 1-phosphate (R02557, EC 2.4.2.1). Catalysed by purine-nucleoside phosphorylase: STMMW_24411; purine-nucleoside phosphorylase: STMMW_45121.
* ATP <=> dATP. ATP + Formate <=> dATP + CO2 + H2O (R11634, EC 1.1.98.6). Catalysed by ribonucleoside-triphosphate reductase (formate): STMMW_43961.
* Sulfite <=> Hydrogen sulfide. Sulfite + 3 NADH + 3 H+ <=> Hydrogen sulfide + 3 NAD+ + 3 H2O (R10146). Catalysed by anaerobic sulfite reductase subunit C: STMMW_25671; anaerobic sulfite reductase subunit A: STMMW_25651; anaerobic sulfite reductase subunit B: STMMW_25661.
* Dimethyl sulfide <=> Dimethyl sulfoxide. Dimethyl sulfide + Menaquinone + H2O <=> Dimethyl sulfoxide + Menaquinol (R09501, EC 1.8.5.3). Catalysed by anaerobic dimethyl sulfoxide reductase subunit A: STMMW_09761, STMMW_42561; anaerobic dimethyl sulfoxide reductase subunit B: STMMW_09771, STMMW_14971, STMMW_42571; anaerobic dimethyl sulfoxide reductase subunit C: STMMW_09781, STMMW_42581.
* L-Methionine <=> L-Methionine S-oxide. L-Methionine + Thioredoxin disulfide + H2O <=> L-Methionine S-oxide + Thioredoxin (R02025, EC 1.8.4.14). Catalysed by L-methionine (R)-S-oxide reductase: STMMW_18361.
* Cob(I)yrinate a,c diamide <=> Adenosyl cobyrinate a,c diamide. Cob(I)yrinate a,c diamide + ATP <=> Adenosyl cobyrinate a,c diamide + Triphosphate (R05220, EC 2.5.1.17). Catalysed by cob(I)alamin adenosyltransferase: STMMW_17141.
* 1-(5'-Phosphoribosyl)-5-amino-4-imidazolecarboxamide <=> 5-Amino-4-imidazolecarboxyamide. 1-(5'-Phosphoribosyl)-5-amino-4-imidazolecarboxamide + Diphosphate <=> 5-Amino-4-imidazolecarboxyamide + 5-Phospho-alpha-D-ribose 1-diphosphate (R04378, EC 2.4.2.7). Catalysed by adenine phosphoribosyltransferase: STMMW_05531.
* IMP <=> Inosine. ATP + Inosine <=> ADP + IMP (R01131, EC 2.7.1.73). Catalysed by inosine kinase: STMMW_05611.
* Hypoxanthine <=> Deoxyinosine. Deoxyinosine + Orthophosphate <=> Hypoxanthine + 2-Deoxy-D-ribose 1-phosphate (R02748, EC 2.4.2.1). Catalysed by purine-nucleoside phosphorylase: STMMW_24411; purine-nucleoside phosphorylase: STMMW_45121.
* IMP <=> Hypoxanthine. IMP + Diphosphate <=> Hypoxanthine + 5-Phospho-alpha-D-ribose 1-diphosphate (R01132, EC 2.4.2.8). Catalysed by hypoxanthine phosphoribosyltransferase: STMMW_01761.
* IMP <=> GMP. IMP + Ammonia + NADP+ <=> GMP + NADPH + H+ (R01134, EC 1.7.1.7). Catalysed by GMP reductase: STMMW_01471.
* Dimethylallyl diphosphate <=> tRNA containing 6-isopentenyladenosine. Dimethylallyl diphosphate + tRNA adenine <=> Diphosphate + tRNA containing 6-isopentenyladenosine (R01122, EC 2.5.1.75). Catalysed by tRNA dimethylallyltransferase: STMMW_43051.
* 3-Methyl-2-oxobutanoic acid <=> L-Valine. L-Valine + Pyruvate <=> 3-Methyl-2-oxobutanoic acid + L-Alanine (R01215, EC 2.6.1.66). Catalysed by valine--pyruvate aminotransferase: STMMW_36531; alanine-synthesizing transaminase: STMMW_23531.
* 2-Oxobutanoate <=> Propanoyl-CoA. 2-Oxobutanoate + CoA <=> Propanoyl-CoA + Formate (R06987, EC 2.3.1.54). Catalysed by formate C-acetyltransferase: STMMW_09841, STMMW_32411.
* alpha-D-Glucose <=> D-Fructose (R00878, EC 5.3.1.5). Catalysed by xylose isomerase: STMMW_36491.
* D-Fructose <=> D-Fructose 6-phosphate. ATP + D-Fructose <=> ADP + D-Fructose 6-phosphate (R00760, EC 2.7.1.4). Catalysed by fructokinase: STMMW_04631.
* D-Fructose 1-phosphate <=> Glycerone phosphate. D-Fructose 1-phosphate <=> Glycerone phosphate + D-Glyceraldehyde (R02568, EC 4.1.2.13). Catalysed by fructose-bisphosphate aldolase, class II: STMMW_30291; fructose-bisphosphate aldolase, class I: STMMW_21721.
* D-Fructose 1-phosphate <=> D-Fructose 1,6-bisphosphate. ATP + D-Fructose 1-phosphate <=> ADP + D-Fructose 1,6-bisphosphate (R13203, EC 2.7.1.56). Catalysed by 1-phosphofructokinase: STMMW_22371.
* D-Mannose <=> D-Mannose 6-phosphate. Protein N(pi)-phospho-L-histidine + D-Mannose <=> Protein histidine + D-Mannose 6-phosphate (R02630, EC 2.7.1.191). Catalysed by mannose PTS system EIIA component: STMMW_06421; mannose PTS system EIIAB component: STMMW_18221; mannose PTS system EIIC component: STMMW_18231; mannose PTS system EIID component: STMMW_18241.
* D-Fructose <=> D-Fructose 1-phosphate. Protein N(pi)-phospho-L-histidine + D-Fructose <=> Protein histidine + D-Fructose 1-phosphate (R03232, EC 2.7.1.202). Catalysed by fructose PTS system EIIBC or EIIC component: STMMW_22361, STMMW_32551, STMMW_38431.
* alpha-D-Glucose <=> beta-D-Glucose (R01602, EC 5.1.3.3). Catalysed by aldose 1-epimerase: STMMW_08251, STMMW_39841.
* beta-D-Glucose <=> beta-D-Glucose 6-phosphate. ATP + beta-D-Glucose <=> ADP + beta-D-Glucose 6-phosphate (R01600, EC 2.7.1.2). Catalysed by glucokinase: STMMW_24271.
* alpha-D-Glucose 6-phosphate <=> alpha-D-Glucose. Protein N(pi)-phospho-L-histidine + D-Glucose <=> Protein histidine + alpha-D-Glucose 6-phosphate (R02738, EC 2.7.1.199). Catalysed by sugar PTS system EIIA component: STMMW_24521; glucose PTS system EIICB or EIICBA component: STMMW_12121; glucose PTS system EIICBA or EIICB component: STMMW_27261.
* CTP <=> CMP. CTP + H2O <=> CMP + Diphosphate (R00515, EC 3.6.1.65, 3.6.1.9). Catalysed by nucleoside triphosphate diphosphatase: STMMW_29171; (d)CTP diphosphatase: STMMW_13081.
* CMP <=> Cytosine. CMP + H2O <=> Cytosine + D-Ribose 5-phosphate (R00510, EC 3.2.2.10). Catalysed by pyrimidine/purine-5'-nucleotide nucleosidase: STMMW_29321.
* CMP <=> Cytidine. CMP + H2O <=> Cytidine + Orthophosphate (R00511, EC 3.1.3.5, 3.1.3.-). Catalysed by 5'-nucleotidase: STMMW_07391; 5'/3'-nucleotidase: STMMW_28901; pyrimidine 5'-nucleotidase: STMMW_45021; 5'-nucleotidase / UDP-sugar diphosphatase: STMMW_05641.
* Cytidine <=> Uridine. Cytidine + H2O <=> Uridine + Ammonia (R01878, EC 3.5.4.5). Catalysed by cytidine deaminase: STMMW_22151.
* Uridine <=> Uracil. Uridine + H2O <=> Uracil + D-Ribose (R01080, EC 3.2.2.3, 3.2.2.8). Catalysed by non-specific riboncleoside hydrolase: STMMW_00521.
* Uracil <=> Cytosine. Cytosine + H2O <=> Uracil + Ammonia (R00974, EC 3.5.4.1). Catalysed by cytosine/creatinine deaminase: STMMW_33331.
* Cytidine <=> Cytosine. Cytidine + H2O <=> Cytosine + D-Ribose (R02137, EC 3.2.2.8). Catalysed by non-specific riboncleoside hydrolase: STMMW_00521.
* Cytidine <=> Cytosine. Cytidine + Orthophosphate <=> Cytosine + alpha-D-Ribose 1-phosphate (R02296, EC 2.4.2.2). Catalysed by purine/pyrimidine-nucleoside phosphorylase: STMMW_04611.
* CMP <=> Cytidine. ATP + Cytidine <=> ADP + CMP (R00513, EC 2.7.1.48). Catalysed by uridine kinase: STMMW_21541.
* CMP <=> Cytidine. UTP + Cytidine <=> UDP + CMP (R00516). Catalysed by uridine kinase: STMMW_21541.
* CMP <=> Cytidine. GTP + Cytidine <=> GDP + CMP (R00517, EC 2.7.1.48). Catalysed by uridine kinase: STMMW_21541.
* CMP <=> Cytidine. dATP + Cytidine <=> dADP + CMP (R01548). Catalysed by uridine kinase: STMMW_21541.
* CMP <=> Cytidine. dGTP + Cytidine <=> dGDP + CMP (R02091). Catalysed by uridine kinase: STMMW_21541.
* CMP <=> Cytidine. dCTP + Cytidine <=> dCDP + CMP (R02371). Catalysed by uridine kinase: STMMW_21541.
* CMP <=> Cytidine. dUTP + Cytidine <=> dUDP + CMP (R02372). Catalysed by uridine kinase: STMMW_21541.
* CDP <=> CMP. ATP + CMP <=> ADP + CDP (R00512, EC 2.7.4.25). Catalysed by CMP/dCMP kinase: STMMW_09911.
* dCTP <=> dCMP. dCTP + H2O <=> dCMP + Diphosphate (R01668, EC 3.6.1.65). Catalysed by (d)CTP diphosphatase: STMMW_13081.
* dCTP <=> dUTP. dCTP + H2O <=> dUTP + Ammonia (R02325, EC 3.5.4.13). Catalysed by dCTP deaminase: STMMW_21531.
* dUDP <=> dUMP. ATP + dUMP <=> ADP + dUDP (R02098, EC 2.7.4.9). Catalysed by dTMP kinase: STMMW_12091.
* dUTP <=> UTP. UTP + Formate <=> dUTP + CO2 + H2O (R11635, EC 1.1.98.6). Catalysed by ribonucleoside-triphosphate reductase (formate): STMMW_43961.
* CTP <=> dCTP. CTP + Formate <=> dCTP + CO2 + H2O (R11636, EC 1.1.98.6). Catalysed by ribonucleoside-triphosphate reductase (formate): STMMW_43961.
* Glutaconyl-1-CoA <=> Crotonoyl-CoA. Glutaconyl-1-CoA <=> Crotonoyl-CoA + CO2 (R03028, EC 1.3.8.6, 7.2.4.5). Catalysed by carboxybiotin decarboxylase: STMMW_00551, STMMW_08201, STMMW_33501.
* D-Lysine <=> Cadaverine. D-Lysine <=> Cadaverine + CO2 (R12305, EC 4.1.1.116). Catalysed by D-ornithine/D-lysine decarboxylase: STMMW_23821.
* L-Serine <=> D-Serine (R00589, EC 5.1.1.10). Catalysed by amino-acid racemase: STMMW_29771.
* D-Serine <=> Pyruvate. D-Serine <=> Pyruvate + Ammonia (R00221, EC 4.3.1.18). Catalysed by D-serine dehydratase: STMMW_37931.
* L-Serine <=> Dehydroalanine. L-Serine <=> Dehydroalanine + H2O (R00590, EC 4.3.1.17). Catalysed by L-serine dehydratase: STMMW_18181, STMMW_22281, STMMW_29341, STMMW_32401.
* L-Serine <=> 5,10-Methylenetetrahydromethanopterin. L-Serine + 5,6,7,8-Tetrahydromethanopterin <=> 5,10-Methylenetetrahydromethanopterin + Glycine + H2O (R09099, EC 2.1.2.1). Catalysed by glycine hydroxymethyltransferase: STMMW_25721.
* D-Glycerate <=> 2-Hydroxy-3-oxopropanoate. D-Glycerate + NAD+ <=> 2-Hydroxy-3-oxopropanoate + NADH + H+ (R01745, EC 1.1.1.60). Catalysed by 2-hydroxy-3-oxopropionate reductase: STMMW_05891, STMMW_32481.
* D-Glycerate <=> 2-Hydroxy-3-oxopropanoate. D-Glycerate + NADP+ <=> 2-Hydroxy-3-oxopropanoate + NADPH + H+ (R01747, EC 1.1.1.60). Catalysed by 2-hydroxy-3-oxopropionate reductase: STMMW_05891, STMMW_32481.
* Chitobiose <=> N-Acetyl-D-glucosamine. Chitobiose + H2O <=> 2 N-Acetyl-D-glucosamine (R00022, EC 3.2.1.52). Catalysed by beta-N-acetylhexosaminidase: STMMW_12181.
* Uroporphyrinogen I <=> Coproporphyrinogen I. Uroporphyrinogen I <=> Coproporphyrinogen I + 4 CO2 (R04972, EC 4.1.1.37). Catalysed by uroporphyrinogen decarboxylase: STMMW_41201.
* Heme <=> Heme O. Heme + H2O + trans,trans-Farnesyl diphosphate <=> Heme O + Diphosphate (R07411, EC 2.5.1.141). Catalysed by heme o synthase: STMMW_05101.
* Hydroxyproline <=> L-1-Pyrroline-3-hydroxy-5-carboxylate. Hydroxyproline + NAD+ <=> L-1-Pyrroline-3-hydroxy-5-carboxylate + NADH + H+ (R03291, EC 1.5.1.2). Catalysed by pyrroline-5-carboxylate reductase: STMMW_04561.
* Hydroxyproline <=> L-1-Pyrroline-3-hydroxy-5-carboxylate. Hydroxyproline + NADP+ <=> L-1-Pyrroline-3-hydroxy-5-carboxylate + NADPH + H+ (R03293, EC 1.5.1.2). Catalysed by pyrroline-5-carboxylate reductase: STMMW_04561.
* alpha-D-Ribose 1-phosphate <=> D-Ribose 5-phosphate (R01057, EC 5.4.2.2, 5.4.2.7). Catalysed by phosphoglucomutase: STMMW_07561; phosphopentomutase: STMMW_45111.
* UMP <=> UTP. UTP + H2O <=> UMP + Diphosphate (R00662, EC 3.6.1.9). Catalysed by nucleoside triphosphate diphosphatase: STMMW_29171.
* UMP <=> Uridine. UMP + H2O <=> Uridine + Orthophosphate (R00963, EC 3.1.3.5, 3.1.3.-). Catalysed by 5'-nucleotidase: STMMW_07391; 5'/3'-nucleotidase: STMMW_28901; pyrimidine 5'-nucleotidase: STMMW_45021; 5'-nucleotidase / UDP-sugar diphosphatase: STMMW_05641.
* UMP <=> Uracil. UMP + Diphosphate <=> Uracil + 5-Phospho-alpha-D-ribose 1-diphosphate (R00966, EC 2.4.2.9). Catalysed by uracil phosphoribosyltransferase: STMMW_25151.
* UMP <=> Uridine. UTP + Uridine <=> UDP + UMP (R00967). Catalysed by uridine kinase: STMMW_21541.
* UMP <=> Uridine. GTP + Uridine <=> GDP + UMP (R00968, EC 2.7.1.48). Catalysed by uridine kinase: STMMW_21541.
* UMP <=> Uridine. ITP + Uridine <=> IDP + UMP (R00970). Catalysed by uridine kinase: STMMW_21541.
* UMP <=> Uridine. dGTP + Uridine <=> dGDP + UMP (R01880). Catalysed by uridine kinase: STMMW_21541.
* UMP <=> Uridine. dTTP + Uridine <=> dTDP + UMP (R02097). Catalysed by uridine kinase: STMMW_21541.
* UMP <=> Uridine. dCTP + Uridine <=> dCDP + UMP (R02327). Catalysed by uridine kinase: STMMW_21541.
* UMP <=> Uridine. dUTP + Uridine <=> dUDP + UMP (R02332). Catalysed by uridine kinase: STMMW_21541.
* UMP <=> Uracil. UMP + H2O <=> Uracil + D-Ribose 5-phosphate (R12955, EC 3.2.2.10). Catalysed by pyrimidine/purine-5'-nucleotide nucleosidase: STMMW_29321.
* Riboflavin <=> FMN. FMN + H2O <=> Riboflavin + Orthophosphate (R00548, EC 3.1.3.102, 3.1.3.2). Catalysed by acid phosphatase (class B): STMMW_41991; acid phosphatase (class A): STMMW_42691; FMN hydrolase / 5-amino-6-(5-phospho-D-ribitylamino)uracil phosphatase: STMMW_09181; FMN hydrolase / 5-amino-6-(5-phospho-D-ribitylamino)uracil phosphatase: STMMW_39211.
* Thiamin diphosphate <=> Thiamin monophosphate. Thiamin diphosphate + H2O <=> Thiamin monophosphate + Orthophosphate (R00615, EC 3.6.1.-). Catalysed by ribosome biogenesis GTPase / thiamine phosphate phosphatase: STMMW_42971.
* Thiamin diphosphate <=> Thiamin triphosphate. Thiamin diphosphate + ADP <=> Thiamin triphosphate + AMP (R11319, EC 2.7.4.3). Catalysed by adenylate kinase: STMMW_05581.
* Inositol 1-phosphate <=> myo-Inositol. Inositol 1-phosphate + H2O <=> myo-Inositol + Orthophosphate (R01185, EC 3.1.3.25). Catalysed by myo-inositol-1(or 4)-monophosphatase: STMMW_25631.
* myo-Inositol <=> 2,4,6/3,5-Pentahydroxycyclohexanone. myo-Inositol + NAD+ <=> 2,4,6/3,5-Pentahydroxycyclohexanone + NADH + H+ (R01183, EC 1.1.1.18). Catalysed by myo-inositol 2-dehydrogenase / D-chiro-inositol 1-dehydrogenase: STMMW_43691, STMMW_43751.
* 2,4,6/3,5-Pentahydroxycyclohexanone <=> 3D-3,5/4-Trihydroxycyclohexane-1,2-dione. 2,4,6/3,5-Pentahydroxycyclohexanone <=> 3D-3,5/4-Trihydroxycyclohexane-1,2-dione + H2O (R02782, EC 4.2.1.44). Catalysed by inosose dehydratase: STMMW_43681.
* 3D-3,5/4-Trihydroxycyclohexane-1,2-dione <=> 5-Deoxy-D-glucuronate. 3D-3,5/4-Trihydroxycyclohexane-1,2-dione + H2O <=> 5-Deoxy-D-glucuronate (R08603, EC 3.7.1.22). Catalysed by 3D-(3,5/4)-trihydroxycyclohexane-1,2-dione acylhydrolase (decyclizing): STMMW_43741.
* 5-Deoxy-D-glucuronate <=> 2-Deoxy-5-keto-D-gluconic acid (R08503, EC 5.3.1.30). Catalysed by 5-deoxy-glucuronate isomerase: STMMW_43641.
* Menaquinone <=> Menaquinol. Menaquinone + H+ + NADH <=> Menaquinol + NAD+ (R02964, EC 1.6.5.2). Catalysed by NAD(P)H dehydrogenase (quinone): STMMW_11291; NAD(P)H dehydrogenase (quinone): STMMW_43451.
* 2-Polyprenyl-6-methoxy-1,4-benzoquinone <=> 2-Polyprenyl-3-methyl-6-methoxy-1,4-benzoquinone. 2-Polyprenyl-6-methoxy-1,4-benzoquinone + S-Adenosyl-L-methionine <=> 2-Polyprenyl-3-methyl-6-methoxy-1,4-benzoquinone + S-Adenosyl-L-homocysteine (R08774). Catalysed by demethylmenaquinone methyltransferase / 2-methoxy-6-polyprenyl-1,4-benzoquinol methylase: STMMW_39411.
* 2-Polyprenyl-3-methyl-6-methoxy-1,4-benzoquinone <=> 2-Polyprenyl-3-methyl-5-hydroxy-6-methoxy-1,4-benzoquinone. 2-Polyprenyl-3-methyl-6-methoxy-1,4-benzoquinone + Reduced acceptor + Oxygen <=> 2-Polyprenyl-3-methyl-5-hydroxy-6-methoxy-1,4-benzoquinone + Acceptor + H2O (R08775, EC 1.14.13.-). Catalysed by 3-demethoxyubiquinol 3-hydroxylase: STMMW_07361.
* Links Ubiquinol and Ubiquinone. 2 Ubiquinol + Oxygen + 4 H+ <=> 2 Ubiquinone + 2 H2O + 4 H+ (R11325, EC 7.1.1.7). Catalysed by cytochrome bd ubiquinol oxidase subunit I: STMMW_04301, STMMW_07971, STMMW_17841; cytochrome bd ubiquinol oxidase subunit II: STMMW_04311, STMMW_07981, STMMW_17851.
* Links Ubiquinol and Ubiquinone. 2 Ubiquinol + Oxygen + 8 H+ <=> 2 Ubiquinone + 2 H2O + 8 H+ (R11335, EC 7.1.1.3). Catalysed by cytochrome o ubiquinol oxidase subunit II: STMMW_05141; cytochrome o ubiquinol oxidase subunit I: STMMW_05131.
* meso-2,6-Diaminoheptanedioate <=> UDP-N-acetylmuramoyl-L-alanyl-gamma-D-glutamyl-meso-2,6-diaminopimelate. ATP + UDP-N-acetylmuramoyl-L-alanyl-D-glutamate + meso-2,6-Diaminoheptanedioate <=> ADP + Orthophosphate + UDP-N-acetylmuramoyl-L-alanyl-gamma-D-glutamyl-meso-2,6-diaminopimelate (R02788, EC 6.3.2.13). Catalysed by UDP-N-acetylmuramoyl-L-alanyl-D-glutamate--2,6-diaminopimelate ligase: STMMW_01291.
* UDP-N-acetylmuramoyl-L-alanyl-gamma-D-glutamyl-meso-2,6-diaminopimelate <=> UDP-N-acetylmuramoyl-L-alanyl-D-glutamyl-6-carboxy-L-lysyl-D-alanyl-D-alanine. ATP + UDP-N-acetylmuramoyl-L-alanyl-gamma-D-glutamyl-meso-2,6-diaminopimelate + D-Alanyl-D-alanine <=> ADP + Orthophosphate + UDP-N-acetylmuramoyl-L-alanyl-D-glutamyl-6-carboxy-L-lysyl-D-alanyl-D-alanine (R04617, EC 6.3.2.10). Catalysed by UDP-N-acetylmuramoyl-tripeptide--D-alanyl-D-alanine ligase: STMMW_01301.
* UDP-N-acetylmuramoyl-L-alanyl-D-glutamyl-6-carboxy-L-lysyl-D-alanyl-D-alanine <=> Undecaprenyl-diphospho-N-acetylmuramoyl-L-alanyl-D-glutamyl-meso-2,6-diaminopimeloyl-D-alanyl-D-alanine. UDP-N-acetylmuramoyl-L-alanyl-D-glutamyl-6-carboxy-L-lysyl-D-alanyl-D-alanine + di-trans,poly-cis-Undecaprenyl phosphate <=> UMP + Undecaprenyl-diphospho-N-acetylmuramoyl-L-alanyl-D-glutamyl-meso-2,6-diaminopimeloyl-D-alanyl-D-alanine (R05630, EC 2.7.8.13). Catalysed by phospho-N-acetylmuramoyl-pentapeptide-transferase: STMMW_01311.
* Undecaprenyl-diphospho-N-acetylmuramoyl-L-alanyl-D-glutamyl-meso-2,6-diaminopimeloyl-D-alanyl-D-alanine <=> Undecaprenyl-diphospho-N-acetylmuramoyl-(N-acetylglucosamine)-L-alanyl-D-glutamyl-meso-2,6-diaminopimeloyl-D-alanyl-D-alanine. Undecaprenyl-diphospho-N-acetylmuramoyl-L-alanyl-D-glutamyl-meso-2,6-diaminopimeloyl-D-alanyl-D-alanine + UDP-N-acetyl-alpha-D-glucosamine <=> Undecaprenyl-diphospho-N-acetylmuramoyl-(N-acetylglucosamine)-L-alanyl-D-glutamyl-meso-2,6-diaminopimeloyl-D-alanyl-D-alanine + UDP (R05032, EC 2.4.1.227). Catalysed by UDP-N-acetylglucosamine--N-acetylmuramyl-(pentapeptide) pyrophosphoryl-undecaprenol N-acetylglucosamine transferase: STMMW_01341.
* UDP-glucose <=> D-Glucose 1-phosphate. UDP-glucose + H2O <=> UMP + D-Glucose 1-phosphate (R00287, EC 3.6.1.9). Catalysed by nucleoside triphosphate diphosphatase: STMMW_29171.
* Sucrose <=> D-Glucose + D-Fructose. Sucrose + H2O <=> D-Fructose + D-Glucose (R00801, EC 3.2.1.20). Catalysed by alpha-glucosidase: STMMW_04711.
* alpha,alpha-Trehalose <=> D-Glucose. alpha,alpha-Trehalose + H2O <=> 2 D-Glucose (R00010, EC 3.2.1.28). Catalysed by alpha,alpha-trehalase: STMMW_17881, STMMW_35921.
* UDP-glucose <=> alpha,alpha'-Trehalose 6-phosphate. UDP-glucose + alpha-D-Glucose 6-phosphate <=> UDP + alpha,alpha'-Trehalose 6-phosphate (R02737, EC 2.4.1.15). Catalysed by trehalose 6-phosphate synthase: STMMW_19111.
* alpha,alpha'-Trehalose 6-phosphate <=> D-Glucose. H2O + alpha,alpha'-Trehalose 6-phosphate <=> D-Glucose + D-Glucose 6-phosphate (R00837, EC 3.2.1.93). Catalysed by trehalose-6-phosphate hydrolase: STMMW_43981.
* alpha,alpha'-Trehalose 6-phosphate <=> alpha,alpha-Trehalose. alpha,alpha'-Trehalose 6-phosphate + H2O <=> alpha,alpha-Trehalose + Orthophosphate (R02778, EC 3.1.3.12). Catalysed by trehalose 6-phosphate phosphatase: STMMW_19121.
* UDP-glucose <=> Cellulose. UDP-glucose + Cellulose <=> UDP + Cellulose (R02889, EC 2.4.1.12). Catalysed by cellulose synthase (UDP-forming): STMMW_36081.
* Cellobiose <=> D-Glucose. Cellobiose + H2O <=> 2 D-Glucose (R00306, EC 3.2.1.21). Catalysed by beta-glucosidase: STMMW_21981.
* Cellodextrin <=> Cellobiose. Cellodextrin + (n-2) H2O <=> (n-2) D-Glucose + Cellobiose (R02887, EC 3.2.1.21). Catalysed by beta-glucosidase: STMMW_21981.
* beta-D-Glucoside <=> D-Glucose. beta-D-Glucoside + H2O <=> D-Glucose + ROH (R03527, EC 3.2.1.21). Catalysed by beta-glucosidase: STMMW_21981.
* D-Glucarate <=> 5-Dehydro-4-deoxy-D-glucarate. D-Glucarate <=> 5-Dehydro-4-deoxy-D-glucarate + H2O (R02752, EC 4.2.1.40). Catalysed by glucarate dehydratase: STMMW_29231.
* 5-Dehydro-4-deoxy-D-glucarate <=> 2-Hydroxy-3-oxopropanoate. 5-Dehydro-4-deoxy-D-glucarate <=> Pyruvate + 2-Hydroxy-3-oxopropanoate (R02754, EC 4.1.2.20). Catalysed by 2-dehydro-3-deoxyglucarate aldolase: STMMW_32491.
* D-Glucarate <=> 2-Dehydro-3-deoxy-D-glucarate. D-Glucarate <=> 2-Dehydro-3-deoxy-D-glucarate + H2O (R08056, EC 4.2.1.40). Catalysed by glucarate dehydratase: STMMW_29231.
* L-Gulonate <=> D-Fructuronate. L-Gulonate + NAD+ <=> D-Fructuronate + NADH + H+ (R10848, EC 1.1.1.380). Catalysed by L-gulonate 5-dehydrogenase: STMMW_15061.
* 3-Dehydro-L-gulonate <=> (4R,5S)-4,5,6-Trihydroxy-2,3-dioxohexanoate. 3-Dehydro-L-gulonate + NAD+ <=> (4R,5S)-4,5,6-Trihydroxy-2,3-dioxohexanoate + NADH + H+ (R02637, EC 1.1.1.130). Catalysed by 3-dehydro-L-gulonate 2-dehydrogenase: STMMW_36561.
* 3-Dehydro-L-gulonate <=> (4R,5S)-4,5,6-Trihydroxy-2,3-dioxohexanoate. 3-Dehydro-L-gulonate + NADP+ <=> (4R,5S)-4,5,6-Trihydroxy-2,3-dioxohexanoate + NADPH + H+ (R02639, EC 1.1.1.130). Catalysed by 3-dehydro-L-gulonate 2-dehydrogenase: STMMW_36561.
* 3-Dehydro-L-gulonate <=> 3-Dehydro-L-gulonate 6-phosphate. 3-Dehydro-L-gulonate + ATP <=> 3-Dehydro-L-gulonate 6-phosphate + ADP (R07127, EC 2.7.1.53). Catalysed by L-xylulokinase: STMMW_36621.
* L-Xylulose <=> L-Xylulose 5-phosphate. ATP + L-Xylulose <=> ADP + L-Xylulose 5-phosphate (R01901, EC 2.7.1.53). Catalysed by L-xylulokinase: STMMW_36621.
* L-Xylulose <=> L-Xylulose 1-phosphate. ATP + L-Xylulose <=> ADP + L-Xylulose 1-phosphate (R01902, EC 2.7.1.5). Catalysed by rhamnulokinase: STMMW_40121.
* L-Xylulose 1-phosphate <=> Glycolaldehyde. L-Xylulose 1-phosphate <=> Glycerone phosphate + Glycolaldehyde (R01785, EC 4.1.2.19). Catalysed by rhamnulose-1-phosphate aldolase: STMMW_40101.
* L-Arabinose <=> L-Ribulose (R01761, EC 5.3.1.4). Catalysed by L-arabinose isomerase: STMMW_01081.
* O-Succinyl-L-homoserine <=> 2-Oxobutanoate. O-Succinyl-L-homoserine + H2O <=> 2-Oxobutanoate + Succinate + Ammonia (R00999, EC 2.5.1.48). Catalysed by cystathionine gamma-synthase: STMMW_40651.
* O-Succinyl-L-homoserine <=> L-Homocysteine. O-Succinyl-L-homoserine + Hydrogen sulfide <=> L-Homocysteine + Succinate (R01288, EC 2.5.1.48). Catalysed by cystathionine gamma-synthase: STMMW_40651.
